glutathione degradation (DUG pathway-yeast) in an organism or community that the file does not name
Subsystem of AOryzifermentans (Anna-cell/mimeco), a genome-scale metabolic model of an organism or community that the file does not name. It holds 13 reactions and 2 genes.

1. glutathione gamma-glutamylaminopeptidase, EC 3.4.19.13
   H2O + GSH -> L-Glutamate + Cys-Gly  (cytosol)
   Genes: WP_089178454.1
   KEGG R00494; MetaNetX MNXR100136

2. L-alanyl-gamma-L-glutamate peptidase, EC 3.4.13.18
   H2O + L-alanine-L-glutamate <-> L-Glutamate + L-Alanine  (cytosol)
   Genes: WP_035354254.1
   MetaNetX MNXR101011

3. L-cysteinylglycine dipeptidase, EC 3.4.11.1, 3.4.1.1
   H2O + Cys-Gly -> Glycine + L-Cysteine  (cytosol)
   Genes: WP_035354254.1
   KEGG R00899; MetaNetX MNXR95828

4. Nalpha-(beta-alanyl)-L-histidine hydrolase, EC 3.4.13.18
   H2O + Carnosine <-> beta-Alanine + L-Histidine  (cytosol)
   Genes: WP_035354254.1
   KEGG R01166; MetaNetX MNXR106849

5. alpha-Aminobutyryl histidine hydrolase, EC 3.4.13.18
   H2O + Homocarnosine <-> L-Histidine + GABA  (cytosol)
   Genes: WP_035354254.1
   KEGG R01992; MetaNetX MNXR95133

6. aminopeptidase, EC 3.4.13.18
   H2O + ala-L-asp-L -> L-Alanine + L-Aspartate  (cytosol)
   Genes: WP_035354254.1
   MetaNetX MNXR123344

7. aminopeptidase, EC 3.4.13.18
   H2O + Gly-Met -> L-Methionine + Glycine  (cytosol)
   Genes: WP_035354254.1
   MetaNetX MNXR123343

8. aminopeptidase, EC 3.4.13.18
   H2O + gly-asp-L -> L-Aspartate + Glycine  (cytosol)
   Genes: WP_035354254.1
   MetaNetX MNXR123354

9. aminopeptidase, EC 3.4.13.18
   H2O + Ala-Gln -> L-Glutamine + L-Alanine  (cytosol)
   Genes: WP_035354254.1
   MetaNetX MNXR123345

10. aminopeptidase, EC 3.4.13.18
   H2O + L-alanylglycine -> L-Alanine + Glycine  (cytosol)
   Genes: WP_035354254.1
   MetaNetX MNXR123346

11. aminopeptidase, EC 3.4.13.18
   H2O + Ala-His -> L-Alanine + L-Histidine  (cytosol)
   Genes: WP_035354254.1
   MetaNetX MNXR123347

12. aminopeptidase, EC 3.4.13.18
   H2O + Ala-Leu -> L-Alanine + L-Leucine  (cytosol)
   Genes: WP_035354254.1
   MetaNetX MNXR123348

13. aminopeptidase, EC 3.4.13.18
   H2O + Gly-Gln -> L-Glutamine + Glycine  (cytosol)
   Genes: WP_035354254.1
   MetaNetX MNXR123351